# De Novo Triacylglycerol Biosynthesis TG(10:0/a-25:0/i-18:0) (SMP0105133, PW106174)

Organism: Rattus norvegicus
Category: Metabolic

## Description
A triglyceride (TG, triacylglycerol, TAG, or triacylglyceride) is an ester derived from glycerol and three fatty acids. Triglycerides are the main constituents of body fat in humans and other animals, as well as vegetable fat. They are also present in the blood to enable the bidirectional transference of adipose fat and blood glucose from the liver, and are a major component of human skin oils (Wikipedia). De novo biosynthesis of triglycerides is also known as the phosphatidic acid pathway, and it is mainly associated with the liver and adipose tissue. All membrane-localized enzymes are coloured dark green in the image. First, dihydroxyacetone phosphate (or glycerone phosphate) from glycolysis is used by the cytosolic enzyme glycerol-3-phosphate dehydrogenase [NAD(+)] to synthesize sn-glycerol 3-phosphate. Second, the mitochondrial outer membrane enzyme glycerol-3-phosphate acyltransferase esterifies an acyl-group to the sn-1 position of sn-glycerol 3-phosphate to form 1-acyl-sn-glycerol 3-phosphate (lysophosphatidic acid or LPA). The next three steps are localized to the endoplasmic reticulum membrane. The enzyme 1-acyl-sn-glycerol-3-phosphate acyltransferase converts LPA into phosphatidic acid (1,2-diacyl-sn-glycerol 3-phosphate) by esterifying an acyl-group to the sn-2 position of the glycerol backbone. Next, magnesium-dependent phosphatidate phosphatase catalyzes the conversion of phosphatidic acid into diacylglycerol. Last, the enzyme diacylglycerol O-acyltransferase synthesizes triacylglycerol from diacylglycerol and a fatty acyl-CoA.

## Steps
1. NADH + Dihydroxyacetone phosphate + Hydrogen Ion => NAD + Glycerol 3-phosphate; catalyst: Glycerol-3-phosphate dehydrogenase [NAD(+)], cytoplasmic (Gpd1l)
2. Decanoyl-CoA + Glycerol 3-phosphate => Coenzyme A + LPA(10:0/0:0); catalyst: Glycerol-3-phosphate acyltransferase 2, mitochondrial (Gpat2)
3. Transport: LPA(10:0/0:0) [Mitochondrial Outer Membrane] => LPA(10:0/0:0) [Endoplasmic Reticulum Membrane]
4. Anteisopentacosanoyl-CoA + LPA(10:0/0:0) => Coenzyme A + PA(10:0/a-25:0); catalyst: 1-acylglycerol-3-phosphate O-acyltransferase 1
5. Water + PA(10:0/a-25:0) => DG(10:0/a-25:0/0:0) + Phosphate; catalyst: Lipin 2
6. Isooctadecanoyl-CoA + DG(10:0/a-25:0/0:0) => Coenzyme A + TG(10:0/a-25:0/i-18:0); catalyst: Diacylglycerol O-acyltransferase (Dgat1)

## Linked pathways
Glycolysis via Dihydroxyacetone phosphate

## Proteins
Glycerol-3-phosphate dehydrogenase [NAD(+)] (Gpd1l, D3ZAP9); Glycerol-3-phosphate acyltransferase 2, mitochondrial (Gpat2, D3ZI76); 1-acylglycerol-3-phosphate O-acyltransferase 1; Lipin 2; Diacylglycerol O-acyltransferase 1 (Dgat1, Q9ERM3)

## Metabolites
Anteisopentacosanoyl-CoA; Coenzyme A; DG(10:0/a-25:0/0:0); Decanoyl-CoA; Dihydroxyacetone phosphate; Glycerol 3-phosphate; Hydrogen Ion; Isooctadecanoyl-CoA; LPA(10:0/0:0); NAD; NADH; PA(10:0/a-25:0); Phosphate; TG(10:0/a-25:0/i-18:0); Water